ATP-driven transport in an organism or community that the file does not name
Subsystem of SRR9206388.asm1 (Gibbons-Lab/2021_microbiome_course_data), a genome-scale metabolic model of an organism or community that the file does not name. It holds 10 reactions and 6 genes.
The model file names no subsystems; reactions are grouped by the subsystem or pathway that their identifiers have in BiGG, VMH, KEGG or MetaCyc, so a group may be only a fragment of its pathway.

1. L-arginine transport via ABC system (ARGabc), EC 3.6.3.21
   L-Arginine [extracellular space] + ATP [cytosol] + H2O [cytosol] → ADP [cytosol] + L-Arginine [cytosol] + H+ [cytosol] + Phosphate [cytosol]
   Genes: k141_109_113 or k141_339_12 or k141_390_291 or k141_644_229

2. L-asparagine transport via ABC system (ASNabc)
   L-Asparagine [extracellular space] + ATP [cytosol] + H2O [cytosol] → ADP [cytosol] + L-Asparagine [cytosol] + H+ [cytosol] + Phosphate [cytosol]
   Genes: k141_109_113 or k141_339_12 or k141_644_229

3. Glycine transport via ABC system (GLYabc)
   ATP [cytosol] + Glycine [extracellular space] + H2O [cytosol] → ADP [cytosol] + Glycine [cytosol] + H+ [cytosol] + Phosphate [cytosol]
   Genes: k141_109_113 or k141_339_12 or k141_644_229

4. L-lysine transport via ABC system (LYSabc), EC 3.6.3.21
   ATP [cytosol] + H2O [cytosol] + L-Lysine [extracellular space] → ADP [cytosol] + H+ [cytosol] + L-Lysine [cytosol] + Phosphate [cytosol]
   Genes: k141_109_113 or k141_339_12 or k141_644_229

5. NAabc
   ATP [cytosol] + H2O [cytosol] + Sodium [extracellular space] → ADP [cytosol] + H+ [cytosol] + Sodium [cytosol] + Phosphate [cytosol]
   Genes: k141_286_141

6. PHEabc
   ATP [cytosol] + H2O [cytosol] + L-Phenylalanine [extracellular space] → ADP [cytosol] + H+ [cytosol] + L-Phenylalanine [cytosol] + Phosphate [cytosol]
   Genes: k141_109_113 or k141_339_12 or k141_644_229

7. L-serine transport via ABC system (SERabc)
   ATP [cytosol] + H2O [cytosol] + L-Serine [extracellular space] → ADP [cytosol] + H+ [cytosol] + Phosphate [cytosol] + L-Serine [cytosol]
   Genes: k141_109_113 or k141_339_12 or k141_644_229

8. L-threonine transport via ABC system (THRabc)
   ATP [cytosol] + H2O [cytosol] + L-Threonine [extracellular space] → ADP [cytosol] + H+ [cytosol] + Phosphate [cytosol] + L-Threonine [cytosol]
   Genes: k141_109_113 or k141_339_10 or k141_339_12 or k141_644_229

9. TRPabc
   ATP [cytosol] + H2O [cytosol] + L-Tryptophan [extracellular space] → ADP [cytosol] + H+ [cytosol] + Phosphate [cytosol] + L-Tryptophan [cytosol]
   Genes: k141_109_113 or k141_339_12 or k141_644_229

10. TYRabc
   ATP [cytosol] + H2O [cytosol] + L-Tyrosine [extracellular space] → ADP [cytosol] + H+ [cytosol] + Phosphate [cytosol] + L-Tyrosine [cytosol]
   Genes: k141_109_113 or k141_339_12 or k141_644_229

Genes: k141_109_113, k141_339_12, k141_390_291, k141_644_229, k141_286_141, k141_339_10